peptido-conjugates in tissue regeneration biosynthesis in [Clostridium] innocuum
Subsystem of I46 (AGStecher/OMM12-Resource), a genome-scale metabolic model of [Clostridium] innocuum. It holds 12 reactions and 1 gene.

- H2O + GSH -> L-Glutamate + Cys-Gly in the cytosol. glutathione gamma-glutamylaminopeptidase (EC 3.4.19.13), encoded by QQR24614_1. KEGG R00494; MetaNetX MNXR100136.
- H2O + Leukotriene C4 <-> L-Glutamate + LTD4 in the cytosol. leukotriene-C4 hydrolase (EC 2.3.2.2), encoded by QQR24614_1. KEGG R09875; MetaNetX MNXR113275.
- L-Glutamate + L-3-Cyanoalanine <-> H2O + gamma-Glutamyl-beta-cyanoalanine in the cytosol. (5-Glutamyl)-peptide:amino-acid 5-glutamyltransferase (EC 2.3.2.2), encoded by QQR24614_1. KEGG R03970; MetaNetX MNXR105361.
- H+ + L-Glutamate + L-3-Cyanoalanine -> H2O + CO2 + gamma-Glutamyl-3-aminopropiononitrile in the cytosol. gamma-glutamyltranspeptidase family protein (EC 2.3.2.2), encoded by QQR24614_1.
- L-Glutamate + 3-Aminopropiononitrile <-> H2O + gamma-Glutamyl-3-aminopropiononitrile in the cytosol. gamma-Glutamyl-beta-aminopropiononitrile amidohydrolase (EC 2.3.2.2), encoded by QQR24614_1. KEGG R03971; MetaNetX MNXR108560.
- Leukotriene C4 + Amino acid <-> LTD4 + 5-L-Glutamyl amino acid in the cytosol. (5-Glutamyl)-peptide:amino-acid 5-glutamyltransferase (EC 2.3.2.2), encoded by QQR24614_1. KEGG R03867; MetaNetX MNXR108487.
- H+ + (5-L-Glutamyl)-peptide + Amino acid <-> Peptide + 5-L-Glutamyl amino acid in the cytosol. (5-L-glutamyl)-peptide:amino-acid 5-glutamyltransferase (EC 2.3.2.2), encoded by QQR24614_1. KEGG R04159; MetaNetX MNXR108697.
- H+ + Taurine + (5-L-Glutamyl)-peptide <-> 5-Glutamyl-taurine + Peptide in the cytosol. (5-L-glutamyl)-peptide:taurine 5-glutamyltransferase (EC 2.3.2.2), encoded by QQR24614_1. KEGG R01687; MetaNetX MNXR107121.
- H+ + (5-L-Glutamyl)-peptide + Se-Methylselenocysteine <-> Peptide + 5-L-Glutamyl-Se-methylselenocysteine in the cytosol. (5-L-glutamyl)-peptide:Se-Methylselenocysteine 5-glutamyltransferase (EC 2.3.2.2), encoded by QQR24614_1. KEGG R04935; MetaNetX MNXR109232.
- GSH + L-Amino acid <-> Cys-Gly + (5-L-Glutamyl)-L-amino acid in the cytosol. glutathione:L-amino-acid 5-glutamyltransferase (EC 2.3.2.2), encoded by QQR24614_1. KEGG R01262; MetaNetX MNXR106892.
- H2O + R-S-Glutathione -> L-Glutamate + R-S-Alanylglycine in the cytosol. gamma-glutamyltranspeptidase family protein (EC 2.3.2.2), encoded by QQR24614_1.
- H2O + H+ + R-S-Glutathione -> L-Glutamate + R-S-Cysteinylglycine in the cytosol. (5-Glutamyl)-peptide:amino-acid 5-glutamyltransferase (EC 2.3.2.2), encoded by QQR24614_1. KEGG R03916; MetaNetX MNXR108524.